# Protein processing in endoplasmic reticulum - Cyanobacterium sp. DS4
KEGG pathway cyd04141
Organism: Cyanobacterium sp. DS4 (Prokaryotes > Bacteria > Cyanobacteriota > Cyanobacterium)
Projected from a reference pathway through KEGG orthologs, so not all of it need apply to this organism.
Only part of this genome's gene assignments is listed here.
Class: Genetic Information Processing > Folding, sorting and degradation

Genes:
htpG (Dongsha4_07115): molecular chaperone HtpG [K04079]
Dongsha4_05355: Hsp20/alpha crystallin family protein [K13993]
